Organism: Escherichia coli
Category: Metabolic

Summary:
Phospholipids are membrane components in E. coli. The major phospholipids of E. coli are phosphatidylethanolamine, phosphatidylglycerol, and cardiolipin. All phospholipids contain sn-glycerol-3-phosphate esterified with fatty acids at the sn-1 and sn-2 positions. The reaction starts from a glycerone phosphate (dihydroxyacetone phosphate) produced in glycolysis. The glycerone phosphate is transformed into an sn-glycerol 3-phosphate (glycerol 3 phosphate) by NADPH-driven glycerol-3-phosphate dehydrogenase. sn-Glycerol 3-phosphate is transformed to a 1-acyl-sn-glycerol 3-phosphate (lysophosphatidic acid). This can be achieved by an sn-glycerol-3-phosphate acyltransferase that interacts either with a long-chain acyl-CoA or with an acyl-[acp]. The 1-acyl-sn-glycerol 3-phosphate is transformed into a 1,2-diacyl-sn-glycerol 3-phosphate (phosphatidic acid) through a 1-acylglycerol-3-phosphate O-acyltransferase. This compound is then converted into a CPD-diacylglycerol through a CTP phosphatidate cytididyltransferase. CPD-diacylglycerol can be transformed either into an L-1-phosphatidylserine or an L-1-phosphatidylglycerol-phosphate through a phosphatidylserine synthase or a phosphatidylglycerophosphate synthase, respectively. The L-1-phosphatidylserine transforms into L-1-phosphatidylethanolamine through a phosphatidylserine decarboxylase. On the other hand, L-1-phosphatidylglycerol-phosphate gets transformed into an L-1-phosphatidyl-glycerol through a phosphatidylglycerophosphatase. These 2 products combine to produce a cardiolipin and an ethanolamine. The L-1 phosphatidyl-glycerol can also interact with cardiolipin synthase resulting in a glycerol and a cardiolipin.

References:
PMID 26443744

Pathway: Cardiolipin Biosynthesis CL(18:2(9Z,11Z)/16:1(9Z)/16:1(9Z)/16:0) (PW763960)